putrescine biosynthesis IV in an organism or community that the file does not name
Subsystem of metaCycRxns (SysBioChalmers/RAVEN), a genome-scale metabolic model of an organism or community that the file does not name. It holds 4 reactions.

reaction | equation | compartment | EC | gene rule | PMID
ARGINASE-RXN: L-Arginine amidinohydrolase | L-Arginine + H2O <-> Ornithine + Urea | several | 3.5.3.1 | - | -
ORNDECARBOX-RXN: L-Ornithine carboxy-lyase | Ornithine + H+ -> CO2 + Putrescine | several | 4.1.1.17 | - | -
ARGDECARBOX-RXN: L-Arginine carboxy-lyase | L-Arginine + H+ <-> Agmatine + CO2 | several | 4.1.1.19 | - | -
AGMATIN-RXN: Agmatine amidinohydrolase | Agmatine + H2O -> Putrescine + Urea | several | 3.5.3.11 | - | -